One subsystem of IAI1 (AuReMe/MeneVal), a genome-scale metabolic model of an organism or community that the file does not name: 5 reactions and 10 genes.

- (R)-methylmalonyl-CoA ⇌ succinyl-CoA in the cytosol. methylmalonyl-CoA mutase, encoded by ECIAI1_3037.
- 3-oxopropanoate + NADPH + H+ → 3-hydroxypropanoate + NADP+ in the cytosol. oxidoreductase subunit of the alternative pyrimidine degradation pathway, encoded by ECIAI1_1053.
- hydrogencarbonate + H+ ⇌ CO2 + H2O in the cytosol. carbonic anhydrase, encoded by (ECIAI1_0124) or (ECIAI1_0341) or (ECIAI1_0037) or (ECIAI1_1227).
- a [biotin carboxyl-carrier-protein dimer]-N6-biotinyl-L-lysine + hydrogencarbonate + ATP → phosphate + a [carboxyl-carrier protein dimer]-N6-carboxybiotinyl-L-lysine + ADP + H+ in the cytosol. acetyl-CoA carboxylase, biotin carboxylase subunit, encoded by ECIAI1_3399.
- acetyl-CoA + a [carboxyl-carrier protein dimer]-N6-carboxybiotinyl-L-lysine → a [biotin carboxyl-carrier-protein dimer]-N6-biotinyl-L-lysine + malonyl-CoA in the cytosol. putative semialdehyde dehydrogenase, encoded by (ECIAI1_2393) or (ECIAI1_0185) or (ECIAI1_3399) or (ECIAI1_2396).

Genes: ECIAI1_3399, ECIAI1_3037, ECIAI1_1053, ECIAI1_2393, ECIAI1_0185, ECIAI1_2396, ECIAI1_0124, ECIAI1_0341, ECIAI1_0037, ECIAI1_1227

Subsystem: 3-hydroxypropanoate cycle